iAF1260 (vmspereira/MEWpy): tRNA Charging
Organism: Escherichia coli str. K-12 substr. MG1655
20 reactions and 22 genes.

reaction | equation | compartment | EC | gene rule | PMID
Methionyl tRNA synthetase | ATP + tRNA Met + L Methionine -> AMP + Diphosphate + L Methionyl tRNA Met | cytosol | 6.1.1.10 | metG | -
Methionyl tRNA formyltransferase | 10 Formyltetrahydrofolate + L Methionyl tRNA Met -> H + N Formylmethionyl tRNA + 5 6 7 8 Tetrahydrofolate | cytosol | 2.1.2.9 | fmt | -
Glutaminyl tRNA synthetase | L Glutamine + ATP + tRNA Gln -> AMP + Diphosphate + L Glutaminyl tRNA Gln | cytosol | 6.1.1.18 | glnS | -
Glycyl tRNA synthetase | tRNA Gly + ATP + Glycine -> AMP + Diphosphate + Glycyl tRNA Gly | cytosol | 6.1.1.14 | glyS and glyQ | -
Tryptophanyl tRNA synthetase | ATP + L Tryptophan + tRNA Trp -> AMP + Diphosphate + L Tryptophanyl tRNA Trp | cytosol | 6.1.1.2 | trpS | -
Seryl tRNA synthetase | L Serine + ATP + tRNA Ser -> AMP + Diphosphate + L Seryl tRNA Ser | cytosol | 6.1.1.11 | serS | -
Prolyl tRNA synthetase | L Proline + ATP + tRNA Pro -> AMP + Diphosphate + L Prolyl tRNA Pro | cytosol | 6.1.1.15 | proS | -
Threonyl tRNA synthetase | tRNA Thr + ATP + L Threonine -> AMP + Diphosphate + L Threonyl tRNA Thr | cytosol | 6.1.1.3 | thrS | -
Alanyl tRNA synthetase | L Alanine + ATP + tRNA Ala -> AMP + Diphosphate + L Alanyl tRNA Ala | cytosol | 6.1.1.7 | alaS | -
Aspartyl tRNA synthetase | ATP + L Aspartate + tRNA Asp -> AMP + Diphosphate + L Aspartyl tRNA Asp | cytosol | 6.1.1.12 | aspS | -
Cysteinyl tRNA synthetase | L Cysteine + ATP + tRNA Cys -> AMP + Diphosphate + L Cysteinyl tRNA Cys | cytosol | 6.1.1.16 | cysS | -
Isoleucyl tRNA synthetase | tRNA Ile + ATP + L Isoleucine -> AMP + Diphosphate + L Isoleucyl tRNA Ile | cytosol | 6.1.1.5 | ileS | -
Leucyl tRNA synthetase | tRNA Leu + ATP + L Leucine -> AMP + Diphosphate + L Leucyl tRNA Leu | cytosol | 6.1.1.4 | leuS | -
Seryl tRNA synthetase selenocystein | L Serine + ATP + tRNA SeCys -> AMP + Diphosphate + L Seryl tRNA Sec | cytosol | 6.1.1.11 | serS | -
selenocysteine synthase | L Seryl tRNA Sec + Selenophosphate -> L Selenocysteinyl tRNA Sec + H + Phosphate | cytosol | 2.9.1.1 | selA | -
Phenylalanyl tRNA synthetase | ATP + L Phenylalanine + tRNA Phe -> AMP + Diphosphate + L Phenylalanyl tRNA Phe | cytosol | 6.1.1.20 | pheT and pheS | -
Lysyl tRNA synthetase | L Lysine + ATP + tRNA Lys -> AMP + Diphosphate + L Lysine tRNA Lys | cytosol | 6.1.1.6 | lysS or lysU | -
Arginyl tRNA synthetase | L Arginine + tRNA Arg + ATP -> AMP + Diphosphate + L Arginyl tRNA Arg | cytosol | 6.1.1.19 | argS | -
Histidyl tRNA synthetase | tRNA His + ATP + L Histidine -> AMP + Diphosphate + L Histidyl tRNA His | cytosol | 6.1.1.21 | hisS | -
Asparaginyl tRNA synthetase | L Asparagine + ATP + tRNA Asn -> AMP + Diphosphate + L Asparaginyl tRNA Asn | cytosol | 6.1.1.22 | asnS | -